One subsystem of AGORA2 Streptococcus pneumoniae EU NP01, a genome-scale metabolic model of Streptococcus pneumoniae EU NP01, version 2.01: 8 reactions and 1 gene.

1. a-galactosidase (melibiose), EC 3.2.1.22
   H2O + Melibiose → D-Galactose + D-glucose  (cytosol)
   Genes: SPAR136_RS12800

2. a-galactosidase (stachyose), EC 3.2.1.22
   H2O + Stachyose ⇌ D-Galactose + Raffinose  (cytosol)
   Genes: SPAR136_RS12800

3. Raffinose galactohydrolase, EC 3.2.1.22
   H2O + Raffinose → D-Galactose + Sucrose  (cytosol)
   Genes: SPAR136_RS12800

4. sucrose hydrolyzing enzyme, EC 3.2.1.26
   H2O + Sucrose → D-Fructose + D-glucose  (cytosol)

5. Inulin degradation by beta-2->1-fructanase
   29 H2O + Chicory inulin → 29 D-Fructose + D-glucose  (cytosol)

6. Beta-2-1 fructan degradation, extracellular, EC 3.2.1.65
   2 H2O + Kestose (2 fru, 1 glc inulin-type fructo-oligosaccharide) → 2 D-Fructose + D-glucose  (extracellular space)

7. Beta-2-1 fructan degradation, extracellular, EC 3.2.1.65
   4 H2O + Kestopentaose (4 fru, 1 glc inulin-type fructo-oligosaccharide) → 4 D-Fructose + D-glucose  (extracellular space)

8. Beta-2-1 fructan degradation, extracellular, EC 3.2.1.65
   3 H2O + Kestotetraose (3 fru, 1 glc inulin-type fructo-oligosaccharide) → 3 D-Fructose + D-glucose  (extracellular space)

Subsystem: Plant polysaccharide degradation